Peptide metabolism in Escherichia coli DEC7C
Subsystem of AGORA2 Escherichia coli DEC7C, a genome-scale metabolic model of Escherichia coli DEC7C, version 2.01. It holds 18 reactions and 11 genes.

- L-alanyl-L-aspartate + H2O ⇌ L-alanine + L-aspartate in the cytosol. Hydrolysis of L-alanyl-L-aspartate (EC 3.4.11.23), encoded by (WP_001018194.1 or WP_071590454.1 or ECDEC7C_RS22670) or ECDEC7C_RS01410 or ECDEC7C_RS11315 or ECDEC7C_RS19240 or ECDEC7C_RS22285 or ECDEC7C_RS19770 or (ECDEC7C_RS10675 or WP_000133574.1) or (ECDEC7C_RS19770 or ECDEC7C_RS23770).
- L-alanyl-L-glutamine + H2O ⇌ L-alanine + L-glutamine in the cytosol. Hydrolysis of L-alanyl-L-glutamine (EC 3.4.11.23), encoded by (WP_071590454.1 or WP_001018194.1 or ECDEC7C_RS22670) or ECDEC7C_RS01410 or ECDEC7C_RS11315 or ECDEC7C_RS19240 or ECDEC7C_RS22285 or ECDEC7C_RS19770 or (WP_000133574.1 or ECDEC7C_RS10675) or (ECDEC7C_RS19770 or ECDEC7C_RS23770).
- L-alanyl-L-glutamate + H2O ⇌ L-alanine + L-glutamate in the cytosol. Hydrolysis of L-alanyl-L-glutamate (EC 3.4.11.23), encoded by (ECDEC7C_RS22670 or WP_071590454.1 or WP_001018194.1) or ECDEC7C_RS01410 or ECDEC7C_RS11315 or ECDEC7C_RS19240 or ECDEC7C_RS22285 or ECDEC7C_RS19770 or (ECDEC7C_RS10675 or WP_000133574.1) or (ECDEC7C_RS19770 or ECDEC7C_RS23770).
- L-alanylglycine + H2O ⇌ L-alanine + Glycine in the cytosol. Hydrolysis of L-alanylglycine (EC 3.4.11.23), encoded by (WP_071590454.1 or WP_001018194.1 or ECDEC7C_RS22670) or ECDEC7C_RS01410 or ECDEC7C_RS11315 or ECDEC7C_RS19240 or ECDEC7C_RS22285 or ECDEC7C_RS19770 or (ECDEC7C_RS10675 or WP_000133574.1) or (ECDEC7C_RS19770 or ECDEC7C_RS23770).
- L-alanyl-L-histidine + H2O ⇌ L-alanine + L-histidine in the cytosol. Hydrolysis of L-alanyl-L-histidine (EC 3.4.11.23), encoded by (ECDEC7C_RS22670 or WP_001018194.1 or WP_071590454.1) or ECDEC7C_RS01410 or ECDEC7C_RS11315 or ECDEC7C_RS19240 or ECDEC7C_RS22285 or ECDEC7C_RS19770 or (WP_000133574.1 or ECDEC7C_RS10675) or (ECDEC7C_RS19770 or ECDEC7C_RS23770).
- L-alanyl-L-leucine + H2O ⇌ L-alanine + L-leucine in the cytosol. Hydrolysis of L-alanyl-L-leucine (EC 3.4.11.23), encoded by (WP_071590454.1 or WP_001018194.1 or ECDEC7C_RS22670) or ECDEC7C_RS01410 or ECDEC7C_RS11315 or ECDEC7C_RS19240 or ECDEC7C_RS22285 or ECDEC7C_RS19770 or (WP_000133574.1 or ECDEC7C_RS10675) or (ECDEC7C_RS19770 or ECDEC7C_RS23770).
- L-alanyl-L-threonine + H2O ⇌ L-alanine + L-threonine in the cytosol. Hydrolysis of L-alanyl-L-threonine (EC 3.4.11.23), encoded by (ECDEC7C_RS22670 or WP_071590454.1 or WP_001018194.1) or ECDEC7C_RS01410 or ECDEC7C_RS11315 or ECDEC7C_RS19240 or ECDEC7C_RS22285 or ECDEC7C_RS19770 or (ECDEC7C_RS10675 or WP_000133574.1) or (ECDEC7C_RS19770 or ECDEC7C_RS23770).
- H2O + L-methionyl-L-alanine ⇌ L-alanine + L-methionine in the cytosol. Hydrolysis of L-methionyl-L-alanine (EC 3.4.11.23), encoded by (WP_001018194.1 or WP_071590454.1 or ECDEC7C_RS22670) or ECDEC7C_RS01410 or ECDEC7C_RS11315 or ECDEC7C_RS19240 or ECDEC7C_RS22285 or ECDEC7C_RS19770 or (ECDEC7C_RS10675 or WP_000133574.1) or (ECDEC7C_RS23770 or ECDEC7C_RS19770).
- Glycyl-L-methionine + H2O ⇌ Glycine + L-methionine in the cytosol. Hydrolysis of Glycyl-L-methionine (EC 3.4.11.23), encoded by (ECDEC7C_RS22670 or WP_001018194.1 or WP_071590454.1) or ECDEC7C_RS01410 or ECDEC7C_RS11315 or ECDEC7C_RS19240 or ECDEC7C_RS22285 or ECDEC7C_RS19770 or (WP_000133574.1 or ECDEC7C_RS10675) or (ECDEC7C_RS19770 or ECDEC7C_RS23770).
- Glycyl-L-asparagine + H2O ⇌ L-asparagine + Glycine in the cytosol. Hydrolysis of Glycyl-L-asparagine (EC 3.4.11.23), encoded by (ECDEC7C_RS22670 or WP_071590454.1 or WP_001018194.1) or ECDEC7C_RS01410 or ECDEC7C_RS11315 or ECDEC7C_RS19240 or ECDEC7C_RS22285 or ECDEC7C_RS19770 or (WP_000133574.1 or ECDEC7C_RS10675) or (ECDEC7C_RS19770 or ECDEC7C_RS23770).
- Glycyl-L-aspartate + H2O ⇌ L-aspartate + Glycine in the cytosol. Hydrolysis of Glycyl-L-aspartate (EC 3.4.11.23), encoded by (WP_071590454.1 or WP_001018194.1 or ECDEC7C_RS22670) or ECDEC7C_RS01410 or ECDEC7C_RS11315 or ECDEC7C_RS19240 or ECDEC7C_RS22285 or ECDEC7C_RS19770 or (ECDEC7C_RS10675 or WP_000133574.1) or (ECDEC7C_RS19770 or ECDEC7C_RS23770).
- Glycyl-L-glutamine + H2O ⇌ L-glutamine + Glycine in the cytosol. Hydrolysis of Glycyl-L-glutamine (EC 3.4.11.23), encoded by (ECDEC7C_RS22670 or WP_001018194.1 or WP_071590454.1) or ECDEC7C_RS01410 or ECDEC7C_RS11315 or ECDEC7C_RS19240 or ECDEC7C_RS22285 or ECDEC7C_RS19770 or (ECDEC7C_RS10675 or WP_000133574.1) or (ECDEC7C_RS23770 or ECDEC7C_RS19770).
- Glycyl-L-glutamate + H2O ⇌ L-glutamate + Glycine in the cytosol. Hydrolysis of Glycyl-L-glutamate (EC 3.4.11.23), encoded by (WP_001018194.1 or WP_071590454.1 or ECDEC7C_RS22670) or ECDEC7C_RS01410 or ECDEC7C_RS11315 or ECDEC7C_RS19240 or ECDEC7C_RS22285 or ECDEC7C_RS19770 or (ECDEC7C_RS10675 or WP_000133574.1) or (ECDEC7C_RS23770 or ECDEC7C_RS19770).
- Glycylleucine + H2O ⇌ Glycine + L-leucine in the cytosol. Hydrolysis of Glycylleucine (EC 3.4.11.2), encoded by (WP_001018194.1 or WP_071590454.1 or ECDEC7C_RS22670) or ECDEC7C_RS01410 or ECDEC7C_RS11315 or ECDEC7C_RS19240 or ECDEC7C_RS22285 or ECDEC7C_RS19770 or (WP_000133574.1 or ECDEC7C_RS10675) or (ECDEC7C_RS23770 or ECDEC7C_RS19770).
- Glycylphenylalanine + H2O ⇌ Glycine + L-phenylalanine in the cytosol. Hydrolysis of Glycylphenylalanine (EC 3.4.11.2), encoded by (ECDEC7C_RS22670 or WP_001018194.1 or WP_071590454.1) or ECDEC7C_RS01410 or ECDEC7C_RS11315 or ECDEC7C_RS19240 or ECDEC7C_RS22285 or ECDEC7C_RS19770 or (ECDEC7C_RS10675 or WP_000133574.1) or (ECDEC7C_RS19770 or ECDEC7C_RS23770).
- Glycylproline + H2O ⇌ Glycine + L-proline in the cytosol. Hydrolysis of Prolylglycine (EC 3.4.13.18), encoded by (WP_071590454.1 or WP_001018194.1 or ECDEC7C_RS22670) or ECDEC7C_RS01410 or ECDEC7C_RS11315 or ECDEC7C_RS19240 or ECDEC7C_RS22285 or ECDEC7C_RS19770 or (WP_000133574.1 or ECDEC7C_RS10675) or (ECDEC7C_RS19770 or ECDEC7C_RS23770).
- Glycyl-L-tyrosine + H2O ⇌ Glycine + L-tyrosine in the cytosol. Hydrolysis of Glycyl-L-tyrosine (EC 3.4.11.23), encoded by (ECDEC7C_RS22670 or WP_071590454.1 or WP_001018194.1) or ECDEC7C_RS01410 or ECDEC7C_RS11315 or ECDEC7C_RS19240 or ECDEC7C_RS22285 or ECDEC7C_RS19770 or (ECDEC7C_RS10675 or WP_000133574.1) or (ECDEC7C_RS23770 or ECDEC7C_RS19770).
- Gly-Cys + H2O → L-cysteine + Glycine in the cytosol. Gly-Cys aminopeptidase, encoded by (ECDEC7C_RS22670 or WP_001018194.1 or WP_071590454.1) or ECDEC7C_RS01410 or ECDEC7C_RS11315 or ECDEC7C_RS19240 or ECDEC7C_RS22285 or ECDEC7C_RS19770 or (WP_000133574.1 or ECDEC7C_RS10675) or (ECDEC7C_RS19770 or ECDEC7C_RS23770).

Genes: WP_001018194.1, WP_071590454.1, ECDEC7C_RS22670, ECDEC7C_RS01410, ECDEC7C_RS11315, ECDEC7C_RS19240, ECDEC7C_RS22285, ECDEC7C_RS19770, ECDEC7C_RS10675, WP_000133574.1, ECDEC7C_RS23770